Amino Sugar and Nucleotide Sugar Metabolism I (SMP0450735)

Organism: Bacteroides sp. 3_1_40A
Category: Metabolite Pathway / Metabolic
Propagated by homology from SMP0000905

Summary
The synthesis of amino sugars and nucleotide sugars starts with the phosphorylation of N-Acetylmuramic acid (MurNac) through its transport from the periplasmic space to the cytoplasm. Once in the cytoplasm, MurNac and water undergo a reversible reaction through a N-acetylmuramic acid 6-phosphate etherase, producing a D-lactic acid and N-Acetyl-D-Glucosamine 6-phosphate. This latter compound can also be introduced into the cytoplasm through a phosphorylating PTS permase in the inner membrane that allows for the transport of N-Acetyl-D-glucosamine from the periplasmic space. N-Acetyl-D-Glucosamine 6-phosphate can also be obtained from chitin dependent reactions. Chitin is hydrated through a bifunctional chitinase to produce chitobiose. This in turn gets hydrated by a beta-hexosaminidase to produce N-acetyl-D-glucosamine. The latter undergoes an atp dependent phosphorylation leading to the production of N-Acetyl-D-Glucosamine 6-phosphate. N-Acetyl-D-Glucosamine 6-phosphate is then be deacetylated in order to produce Glucosamine 6-phosphate through a N-acetylglucosamine-6-phosphate deacetylase. This compound can either be isomerized or deaminated into Beta-D-fructofuranose 6-phosphate through a glucosamine-fructose-6-phosphate aminotransferase and a glucosamine-6-phosphate deaminase respectively. Glucosamine 6-phosphate undergoes a reversible reaction to glucosamine 1 phosphate through a phosphoglucosamine mutase. This compound is then acetylated through a bifunctional protein glmU to produce a N-Acetyl glucosamine 1-phosphate. N-Acetyl glucosamine 1-phosphate enters the nucleotide sugar synthesis by reacting with UTP and hydrogen ion through a bifunctional protein glmU releasing pyrophosphate and a Uridine diphosphate-N-acetylglucosamine.This compound can either be isomerized into a UDP-N-acetyl-D-mannosamine or undergo a reaction with phosphoenolpyruvic acid through UDP-N-acetylglucosamine 1-carboxyvinyltransferase releasing a phosphate and a UDP-N-Acetyl-alpha-D-glucosamine-enolpyruvate. UDP-N-acetyl-D-mannosamine undergoes a NAD dependent dehydrogenation through a UDP-N-acetyl-D-mannosamine dehydrogenase, releasing NADH, a hydrogen ion and a UDP-N-Acetyl-alpha-D-mannosaminuronate, This compound is then used in the production of enterobacterial common antigens. UDP-N-Acetyl-alpha-D-glucosamine-enolpyruvate is reduced through a NADPH dependent UDP-N-acetylenolpyruvoylglucosamine reductase, releasing a NADP and a UDP-N-acetyl-alpha-D-muramate. The latter is also involved in the D-glutamine and D-glutamate metabolism.